Inorganic Ion Transport and Metabolism in Paraclostridium bifermentans ATCC 638
Subsystem of EMBL GEMs Paraclostridium bifermentans ATCC 638, a genome-scale metabolic model of Paraclostridium bifermentans ATCC 638. It holds 21 reactions and 20 genes.
The model file names no subsystems; reactions are grouped by the subsystem or pathway that their identifiers have in BiGG, VMH, KEGG or MetaCyc, so a group may be only a fragment of its pathway.

reaction | equation | compartment | EC | gene rule | PMID
CA2t3pp: Calcium (Ca+2) transport out via proton antiport (periplasm) | Calcium [cytosol] + H+ [periplasm] → H+ [cytosol] + Calcium [periplasm] | several | - | cax [WP_021432381_1] | -
CAt6pp: Calcium / sodium antiporter (1:1) | Calcium [cytosol] + Sodium [periplasm] ⇌ Sodium [cytosol] + Calcium [periplasm] | several | - | KXZ80_RS06080 [WP_021432565_1] or WP_021432662.1 or KXZ80_RS09215 [WP_021433187_1] | -
CD2tpp: Cadmium (+2) transport in via permease (no H+) | Cadmium [periplasm] → Cadmium [cytosol] | several | - | KXZ80_RS01160 [WP_021434195_1] | -
CLt3_2pp: Chloride transport out via proton antiport (2:1) (periplasm) | H+ [cytosol] + 2 Chloride [periplasm] → 2 Chloride [cytosol] + H+ [periplasm] | several | - | KXZ80_RS04505 [WP_021432265_1] or KXZ80_RS08540 [WP_021433065_1] | -
COBALT2tpp: Cobalt transport in via permease (no H+) | Co2+ [periplasm] → Co2+ [cytosol] | several | - | KXZ80_RS01160 [WP_021434195_1] | -
CU2tpp: Copper transport in via permease (no H+) | Cu2+ [periplasm] → Cu2+ [cytosol] | several | - | KXZ80_RS01160 [WP_021434195_1] | -
FDMO2: FMNH2-dependent monooxygenase (methanesulfonate) | Reduced FMN + Methanesulfonate + O2 → Formaldehyde + FMN + H+ + H2O + Sulfite | cytosol | 1.14.14.5 | - | -
FE2tpp: Iron (+2) transport in via permease (no H+) | Fe2+ [periplasm] → Fe2+ [cytosol] | several | - | KXZ80_RS01160 [WP_021434195_1] | -
Kabcpp: Potassium ABC transporter (periplasm) | ATP [cytosol] + H2O [cytosol] + Potassium [periplasm] → ADP [cytosol] + H+ [cytosol] + Potassium [cytosol] + Phosphate [cytosol] | several | 3.6.3.12 | kdpB [WP_021432367_1] and kdpC [WP_021432368_1] and WP_038285455.1 | -
Kt2pp: Potassium transport in via proton symport (periplasm) | H+ [periplasm] + Potassium [periplasm] → H+ [cytosol] + Potassium [cytosol] | several | - | KXZ80_RS03230 [WP_021432058_1] or KXZ80_RS03255 [WP_021432063_1] | -
MG2uabcpp: Magnesium (Mg+2) ABC transporter (ubtake, periplasm) | ATP [cytosol] + H2O [cytosol] + Magnesium [periplasm] → ADP [cytosol] + H+ [cytosol] + Magnesium [cytosol] + Phosphate [cytosol] | several | 3.6.3.2 | mgtE [WP_021432127_1] or WP_021432341.1 or KXZ80_RS05530 [WP_021432461_1] or WP_029878160.1 | -
MN2tpp: Manganese transport in via permease (no H+) | Mn2+ [periplasm] → Mn2+ [cytosol] | several | - | KXZ80_RS01160 [WP_021434195_1] | -
N2Otpp: Nitrious oxide transport (diffusion) | Nitrous oxide [periplasm] ⇌ Nitrous oxide [cytosol] | several | - | none (spontaneous) | -
NAt3_2pp: Sodium proton antiporter (H:NA is 2) (periplasm) | Sodium [cytosol] + 2 H+ [periplasm] → 2 H+ [cytosol] + Sodium [periplasm] | several | - | WP_082435345.1 | -
NAt3pp: Sodium transport out via proton antiport (cytoplasm to periplasm) | Sodium [cytosol] + H+ [periplasm] → H+ [cytosol] + Sodium [periplasm] | several | - | KXZ80_RS11550 [WP_021433617_1] | -
NH4tpp: Ammonia reversible transport (periplasm) | Ammonium [periplasm] ⇌ Ammonium [cytosol] | several | - | none (spontaneous) | -
NO2t2rpp: Nitrite transport in via proton symport, reversible (periplasm) | H+ [periplasm] + Nitrite [periplasm] ⇌ H+ [cytosol] + Nitrite [cytosol] | several | - | KXZ80_RS16710 [WP_021431881_1] | -
SO4t2pp: Sulfate transport in via proton symport (periplasm to cytoplasm) | H+ [periplasm] + Sulfate [periplasm] → H+ [cytosol] + Sulfate [cytosol] | several | - | KXZ80_RS11445 [WP_021433600_1] | -
ZN2tpp: Zinc transport in via permease (no H+) | Zinc [periplasm] → Zinc [cytosol] | several | - | KXZ80_RS01160 [WP_021434195_1] | -
NI2abcpp: Nickle (Ni+2) ABC transporter (periplasm) | ATP [cytosol] + H2O [cytosol] + Nickel [cytosol] → ADP [cytosol] + H+ [cytosol] + Phosphate [cytosol] + Nickel [periplasm] | several | 3.6.3.24 | - | -
NI2uabcpp: Nickel transport via ABC system (uptake, periplasm) | ATP [cytosol] + H2O [cytosol] + Nickel [periplasm] → ADP [cytosol] + H+ [cytosol] + Nickel [cytosol] + Phosphate [cytosol] | several | 3.6.3.24 | WP_021432341.1 | -

Genes: cax, KXZ80_RS06080, WP_021432662.1, KXZ80_RS09215, KXZ80_RS01160, KXZ80_RS04505, KXZ80_RS08540, kdpB, kdpC, WP_038285455.1, KXZ80_RS03230, KXZ80_RS03255, mgtE, WP_021432341.1, KXZ80_RS05530, WP_029878160.1, WP_082435345.1, KXZ80_RS11550, KXZ80_RS16710, KXZ80_RS11445